MetaCyc:L-tyrosine degradation I in an organism or community that the file does not name
Subsystem of Model Exported from COBRA Toolbox (emilpaulitz/PCM), a genome-scale metabolic model of an organism or community that the file does not name. It holds 3 reactions and 14 genes.

1. L-tyrosine:2-oxoglutarate aminotransferase (R00734), EC 2.6.1.1, 2.6.1.9
   alpha-Ketoglutarate, 2-Oxoglutarate + H+, proton + L-Tyrosine <-> Glutamate + 3-(4-Hydroxyphenyl)pyruvate  (chloroplast)
   Genes: LOC109839520 or lcl_NC_033794.1_prot_XP_020273373.1_572 or lcl_NC_033801.1_prot_XP_020240732.1_1092 or lcl_NC_033801.1_prot_XP_020240733.1_1093

2. 4-hydroxyphenylpyruvate:oxygen oxidoreductase (hydroxylating,decarboxylating); 1.13.11.27 (R02521)
   O2, oxygen + 3-(4-Hydroxyphenyl)pyruvate -> CO2, carbon dioxide + Homogentisate  (chloroplast)
   Genes: AT1G06570

3. 4-fumarylacetoacetate fumarylhydrolase (R01364), EC 3.7.1.2
   2 H+, proton + Fumarate + Acetoacetate -> H2O, water + 4-Fumarylacetoacetate  (chloroplast)
   Genes: GRMZM2G177937_T02.CDS or GRMZM2G177937_T01.CDS or GRMZM2G177937_T03.CDS or GRMZM2G088305_T01.CDS or GRMZM2G029566_T02.CDS or GRMZM2G093359_T02.CDS or GRMZM2G029566_T01.CDS or GRMZM2G093359_T01.CDS or GRMZM2G029566_T03.CDS
   Note: Evidence and GPR from Uniprot or BRENDA